Threonine and Lysine Metabolism in Eremococcus coleocola DSM 15696
Subsystem of EMBL GEMs Eremococcus coleocola DSM 15696, a genome-scale metabolic model of Eremococcus coleocola DSM 15696. It holds 3 reactions and 2 genes.
The model file names no subsystems; reactions are grouped by the subsystem or pathway that their identifiers have in BiGG, VMH, KEGG or MetaCyc, so a group may be only a fragment of its pathway.

1. Succinyl-diaminopimelate desuccinylase, EC 3.5.1.18
   H2O + N-Succinyl-LL-2,6-diaminoheptanedioate -> LL-2,6-Diaminoheptanedioate + Succinate  (cytosol)
   Genes: WP_028125303.1 or WP_028125429.1

2. Succinyldiaminopimelate transaminase, EC 2.6.1.17
   2-Oxoglutarate + N-Succinyl-LL-2,6-diaminoheptanedioate <-> L-Glutamate + N-Succinyl-2-L-amino-6-oxoheptanedioate  (cytosol)

3. Tetrahydrodipicolinate succinylase, EC 2.3.1.117
   H2O + Succinyl-CoA + 2,3,4,5-Tetrahydrodipicolinate -> CoA + N-Succinyl-2-L-amino-6-oxoheptanedioate  (cytosol)

Genes: WP_028125303.1, WP_028125429.1